Glycerophospholipid metabolism in Staphylococcus aureus subsp aureus VC40
Subsystem of AGORA2 Staphylococcus aureus subsp aureus VC40, a genome-scale metabolic model of Staphylococcus aureus subsp aureus VC40, version 2.01. It holds 161 reactions and 22 genes.

reaction | equation | compartment | EC | gene rule | PMID
14-methyl-hexa-decanoyl-ACP[acyl-carrier-protein] transferase | 14-methyl-hexa-decanoyl-ACP + CoA <=> acyl carrier protein + fa12coa,Anteiso-C17:0 CoA Anteisoheptadecanoyl-CoA | cytosol | 2.3.1.180 | SAVC_RS05695 | -
2-methylbutanoyl-CoA[acyl-carrier-protein] transferase | 2-methylbutanoyl-CoA(4-) + acyl carrier protein <=> 2-methylbutanoyl-ACP,2-methylbutyryl-ACP + CoA | cytosol | 2.3.1.180 | SAVC_RS05695 | -
12-methyl-tetra-decanoyl-ACP[acyl-carrier-protein] transferase | 12-methyl-tetra-decanoyl-ACP + CoA <=> acyl carrier protein + fa4coa,Anteiso-C15:0 CoA Anteisopentadecanoyl-CoA | cytosol | 2.3.1.180 | SAVC_RS05695 | -
2-methylpropionyl-CoA[acyl-carrier-protein] transferase | acyl carrier protein + isobutyryl-CoA(4-) <=> 2-methylpropionyl-ACP,isobutyryl-ACP + CoA | cytosol | 2.3.1.180 | SAVC_RS05695 | -
14-methyl-pentadecanoyl-ACP[acyl-carrier-protein] transferase | 14-methyl-pentadecanoyl-ACP + CoA <=> acyl carrier protein + fa6coa,Iso-C16:0 CoA Isohexadecanoyl-CoA | cytosol | 2.3.1.180 | SAVC_RS05695 | -
15-methyl-hexa-decanoyl-ACP[acyl-carrier-protein] transferase | 15-methyl-hexa-decanoyl-ACP + CoA <=> acyl carrier protein + fa11coa, Iso-C17:0 CoA Isoheptadecanoyl-CoA | cytosol | 2.3.1.180 | SAVC_RS05695 | -
13-methyl-tetra-decanoyl-ACP[acyl-carrier-protein] transferase | 13-methyl-tetra-decanoyl-ACP + CoA <=> acyl carrier protein + fa3coa,Iso-C15:0 CoA Isopentadecanoyl-CoA | cytosol | 2.3.1.180 | SAVC_RS05695 | -
12-methyl-tridecanoyl-ACP[acyl-carrier-protein] transferase | 12-methyl-tridecanoyl-ACP + CoA <=> acyl carrier protein + fa1coa,Iso-C14:0 CoA Isotetradecanoyl-CoA | cytosol | 2.3.1.180 | SAVC_RS05695 | -
3-methylbutanoyl-CoA[acyl-carrier-protein] transferase | acyl carrier protein + Isovaleryl-CoA <=> 3-methylbutanoyl-ACP,isovaleryl-ACP + CoA | cytosol | 2.3.1.180 | SAVC_RS05695 | -
hexadecanoyl-ACP[acyl-carrier-protein] transferase | CoA + Palmitoyl-ACP (n-C16:0ACP) <=> acyl carrier protein + Palmitoyl-CoA (n-C16:0CoA) | cytosol | 2.3.1.180 | SAVC_RS05695 | -
stearyl-ACP[acyl-carrier-protein] transferase | CoA + Octadecanoyl-ACP (n-C18:0ACP) <=> acyl carrier protein + Stearoyl-CoA (n-C18:0CoA) | cytosol | 2.3.1.180 | SAVC_RS05695 | -
tetradecanoyl-ACP[acyl-carrier-protein] transferase | CoA + Myristoyl-ACP (n-C14:0ACP) <=> acyl carrier protein + Tetradecanoyl-CoA (n-C14:0CoA) | cytosol | 2.3.1.180 | SAVC_RS05695 | -
myristoyl-1-acylglycerol-3-phosphate O-acyltransferase | 1-tetradecanoyl-sn-glycerol 3-phosphate + Tetradecanoyl-CoA (n-C14:0CoA) => CoA + 1,2-ditetradecanoyl-sn-glycerol 3-phosphate | cytosol | 2.3.1.51 | SAVC_RS08375 | -
CDP-diacylglycerol synthetase (n-C14:0) | CTP + H+ + 1,2-ditetradecanoyl-sn-glycerol 3-phosphate => CDP-1,2-ditetradecanoylglycerol + Diphosphate | cytosol | 2.7.7.41 | SAVC_RS05870 | -
Phosphatidylglycerol synthase (n-C14:0) | CDP-1,2-ditetradecanoylglycerol + Glycerol 3-phosphate => CMP + H+ + Phosphatidylglycerophosphate (ditetradecanoyl, n-C14:0) | cytosol | 2.7.8.5 | SAVC_RS05980 | -
stearoyl-1-acylglycerol-3-phosphate O-acyltransferase | 1-octadecanoyl-sn-glycerol 3-phosphate + Stearoyl-CoA (n-C18:0CoA) => CoA + 1,2-dioctadecanoyl-sn-glycerol 3-phosphate | cytosol | 2.3.1.51 | SAVC_RS08375 | -
CDP-diacylglycerol synthetase (n-C18:0) | CTP + H+ + 1,2-dioctadecanoyl-sn-glycerol 3-phosphate => CDP-1,2-dioctadecanoylglycerol + Diphosphate | cytosol | 2.7.7.41 | SAVC_RS05870 | -
Phosphatidylglycerol synthase (n-C18:0) | CDP-1,2-dioctadecanoylglycerol + Glycerol 3-phosphate => CMP + H+ + Phosphatidylglycerophosphate (dioctadecanoyl, n-C18:0) | cytosol | 2.7.8.5 | SAVC_RS05980 | -
phosphatidylglycerol phosphate phosphatase (n-C18:0) | H2O + Phosphatidylglycerophosphate (dioctadecanoyl, n-C18:0) => Phosphatidylglycerol (dioctadecanoyl, n-C18:0) + phosphate | cytosol | 3.1.3.27 | - | -
stearoyl-cardiolipin synthase | 2 Phosphatidylglycerol (dioctadecanoyl, n-C18:0) <=> cardiolipin (tetraoctadecanoyl, n-C18:0) + Glycerol | cytosol | 2.7.8.- | SAVC_RS06245 or SAVC_RS10155 | -
myristoyl-cardiolipin synthase | 2 Phosphatidylglycerol (ditetradecanoyl, n-C14:0) <=> cardiolipin (tetratetradecanoyl, n-C14:0) + Glycerol | cytosol | 2.7.8.- | SAVC_RS10155 or SAVC_RS06245 | -
palmitoyl-cardiolipin synthase | 2 Phosphatidylglycerol (dihexadecanoyl, n-C16:0) <=> cardiolipin (tetrahexadecanoyl, n-C16:0) + Glycerol | cytosol | 2.7.8.- | SAVC_RS10155 or SAVC_RS06245 | -
anteisopentadecanoyl-cardiolipin synthase | 2 Phosphatidylglycerol (12-methyl-tetradecanoyl, anteiso-C15) <=> cardiolipin (12-methyl-tetradecanoyl, anteiso-C15) + Glycerol | cytosol | 2.7.8.- | SAVC_RS10155 or SAVC_RS06245 | -
anteisoheptadecanoyl-cardiolipin synthase | 2 Phosphatidylglycerol (14-methyl-hexadecanoyl, anteiso-C17) <=> cardiolipin (14-methyl-hexadecanoyl, anteiso-C17) + Glycerol | cytosol | 2.7.8.- | SAVC_RS10155 or SAVC_RS06245 | -
isotetradecanoyl-cardiolipin synthase | 2 Phosphatidylglycerol (12-methyltridecanoyl, iso-C14) <=> cardiolipin (12-methyl-tridecanoyl, iso-C14) + Glycerol | cytosol | 2.7.8.- | SAVC_RS10155 or SAVC_RS06245 | -
isopentadecanoyl-cardiolipin synthase | 2 Phosphatidylglycerol (13-methyltetradecanoyl, iso-C15) <=> cardiolipin (13-methyl-tetradecanoyl, iso-C15) + Glycerol | cytosol | 2.7.8.- | SAVC_RS10155 or SAVC_RS06245 | -
isohexadecanoyl-cardiolipin synthase | 2 Phosphatidylglycerol (14-methylpentadecanoyl, iso-C16) <=> cardiolipin (14-methyl-pentadecanoyl, iso-C16) + Glycerol | cytosol | 2.7.8.- | SAVC_RS06245 or SAVC_RS10155 | -
isoheptadecanoyl-cardiolipin synthase | 2 Phosphatidylglycerol (15-methyl-hexadecanoyl, iso-C17) <=> cardiolipin (15-methyl-hexadecanoyl, iso-C17) + Glycerol | cytosol | 2.7.8.- | SAVC_RS10155 or SAVC_RS06245 | -
Glycerol Kinase | ATP + Glycerol => ADP + Glycerol 3-phosphate + H+ | cytosol | 2.7.1.30 | SAVC_RS06090 | -
glycerol-3-phosphate acyltransferase (C12:0) | Dodecanoyl-ACP (n-C12:0ACP) + Glycerol 3-phosphate => 1-acyl-sn-glycerol 3-phosphate(2-) + acyl carrier protein | cytosol | 2.3.1.15 | SAVC_RS05690 and SAVC_RS06430 | -
1-tetradecanoyl-sn-glycerol 3-phosphate O-acyltransferase (n-C12:0) | 1-acyl-sn-glycerol 3-phosphate(2-) + Dodecanoyl-ACP (n-C12:0ACP) => acyl carrier protein + 1,2-didodecanoyl-sn-glycerol 3-phosphate | cytosol | 2.3.1.51 | SAVC_RS08375 | -
CDP-diacylglycerol synthetase (n-C12:0) | CTP + H+ + 1,2-didodecanoyl-sn-glycerol 3-phosphate => CDP-1,2-didodecanoylglycerol + Diphosphate | cytosol | 2.7.7.41 | SAVC_RS05870 | -
Phosphatidylglycerol synthase (n-C12:0) | CDP-1,2-didodecanoylglycerol + Glycerol 3-phosphate => CMP + H+ + Phosphatidylglycerophosphate (didodecanoyl, n-C12:0) | cytosol | 2.7.8.5 | SAVC_RS05980 | -
Lysophospholipase L1 (2-acylglycerophosphotidate, n-C12:0) | 1-acyl-sn-glycerol 3-phosphate(2-) + H2O => laurate + Glycerol 3-phosphate + H+ | cytosol | 3.1.1.5 | SAVC_RS06100 or SAVC_RS08585 | -
glycerol-3-phosphate acyltransferase (C14:0) | Glycerol 3-phosphate + Myristoyl-ACP (n-C14:0ACP) => 1-tetradecanoyl-sn-glycerol 3-phosphate + acyl carrier protein | cytosol | 2.3.1.15 | SAVC_RS06430 and SAVC_RS05690 | -
1-tetradecanoyl-sn-glycerol 3-phosphate O-acyltransferase (n-C14:0) | 1-tetradecanoyl-sn-glycerol 3-phosphate + Myristoyl-ACP (n-C14:0ACP) => acyl carrier protein + 1,2-ditetradecanoyl-sn-glycerol 3-phosphate | cytosol | 2.3.1.51 | SAVC_RS08375 | -
Lysophospholipase L1 (2-acylglycerophosphotidate, n-C14:0) | 1-tetradecanoyl-sn-glycerol 3-phosphate + H2O => Glycerol 3-phosphate + H+ + tetradecanoate (n-C14:0) | cytosol | 3.1.1.5 | SAVC_RS06100 or SAVC_RS08585 | -
glycerol-3-phosphate acyltransferase (C14:1) | Glycerol 3-phosphate + cis-tetradec-7-enoyl-[acyl-carrier protein] (n-C14:1) => 1-tetradec-7-enoyl-sn-glycerol 3-phosphate + acyl carrier protein | cytosol | 2.3.1.15 | SAVC_RS06430 and SAVC_RS05690 | -
1-tetradec-7-enoyl-sn-glycerol 3-phosphate O-acyltransferase (n-C14:1) | 1-tetradec-7-enoyl-sn-glycerol 3-phosphate + cis-tetradec-7-enoyl-[acyl-carrier protein] (n-C14:1) => acyl carrier protein + 1,2-ditetradec-7-enoyl-sn-glycerol 3-phosphate | cytosol | 2.3.1.51 | SAVC_RS08375 | -
CDP-diacylglycerol synthetase (n-C14:1) | CTP + H+ + 1,2-ditetradec-7-enoyl-sn-glycerol 3-phosphate => CDP-1,2-ditetradec-7-enoylglycerol + Diphosphate | cytosol | 2.7.7.41 | SAVC_RS05870 | -
Phosphatidylglycerol synthase (n-C14:1) | CDP-1,2-ditetradec-7-enoylglycerol + Glycerol 3-phosphate => CMP + H+ + Phosphatidylglycerophosphate (ditetradec-7-enoyl, n-C14:1) | cytosol | 2.7.8.5 | SAVC_RS05980 | -
Lysophospholipase L1 (2-acylglycerophosphotidate, n-C14:1) | 1-tetradec-7-enoyl-sn-glycerol 3-phosphate + H2O => Glycerol 3-phosphate + H+ + tetradecenoate (n-C14:1) | cytosol | 3.1.1.5 | SAVC_RS06100 or SAVC_RS08585 | -
glycerol-3-phosphate acyltransferase (C16:0) | Glycerol 3-phosphate + Palmitoyl-ACP (n-C16:0ACP) => 1-hexadecanoyl-sn-glycerol 3-phosphate + acyl carrier protein | cytosol | 2.3.1.15 | SAVC_RS05690 and SAVC_RS06430 | -
palmitoyl-1-acylglycerol-3-phosphate O-acyltransferase | 1-hexadecanoyl-sn-glycerol 3-phosphate + Palmitoyl-CoA (n-C16:0CoA) => CoA + 1,2-dihexadecanoyl-sn-glycerol 3-phosphate | cytosol | 2.3.1.51 | SAVC_RS08375 | -
CDP-diacylglycerol synthetase (n-C16:0) | CTP + H+ + 1,2-dihexadecanoyl-sn-glycerol 3-phosphate => CDP-1,2-dihexadecanoylglycerol + Diphosphate | cytosol | 2.7.7.41 | SAVC_RS05870 | -
Phosphatidylglycerol synthase (n-C16:0) | CDP-1,2-dihexadecanoylglycerol + Glycerol 3-phosphate => CMP + H+ + Phosphatidylglycerophosphate (dihexadecanoyl, n-C16:0) | cytosol | 2.7.8.5 | SAVC_RS05980 | -
1-hexadecanoyl-sn-glycerol 3-phosphate O-acyltransferase (n-C16:0) | 1-hexadecanoyl-sn-glycerol 3-phosphate + Palmitoyl-ACP (n-C16:0ACP) => acyl carrier protein + 1,2-dihexadecanoyl-sn-glycerol 3-phosphate | cytosol | 2.3.1.51 | SAVC_RS08375 | -
Lysophospholipase L1 (2-acylglycerophosphotidate, n-C16:0) | 1-hexadecanoyl-sn-glycerol 3-phosphate + H2O => Glycerol 3-phosphate + H+ + Hexadecanoate (n-C16:0) | cytosol | 3.1.1.5 | SAVC_RS06100 or SAVC_RS08585 | -
glycerol-3-phosphate acyltransferase (C16:1) | Glycerol 3-phosphate + cis-hexadec-9-enoyl-[acyl-carrier protein] (n-C16:1) => 1-hexadec-9-enoyl-sn-glycerol 3-phosphate + acyl carrier protein | cytosol | 2.3.1.15 | SAVC_RS06430 and SAVC_RS05690 | -
1-hexadec-7-enoyl-sn-glycerol 3-phosphate O-acyltransferase (n-C16:1) | 1-hexadec-9-enoyl-sn-glycerol 3-phosphate + cis-hexadec-9-enoyl-[acyl-carrier protein] (n-C16:1) => acyl carrier protein + 1,2-dihexadec-9-enoyl-sn-glycerol 3-phosphate | cytosol | 2.3.1.51 | SAVC_RS08375 | -
CDP-diacylglycerol synthetase (n-C16:1) | CTP + H+ + 1,2-dihexadec-9-enoyl-sn-glycerol 3-phosphate => CDP-1,2-dihexadec-9-enoylglycerol + Diphosphate | cytosol | 2.7.7.41 | SAVC_RS05870 | -
Phosphatidylglycerol synthase (n-C16:1) | CDP-1,2-dihexadec-9-enoylglycerol + Glycerol 3-phosphate => CMP + H+ + Phosphatidylglycerophosphate (dihexadec-9-enoyl, n-C16:1) | cytosol | 2.7.8.5 | SAVC_RS05980 | -
Lysophospholipase L1 (2-acylglycerophosphotidate, n-C16:1) | 1-hexadec-9-enoyl-sn-glycerol 3-phosphate + H2O => Glycerol 3-phosphate + H+ + Hexadecenoate (n-C16:1) | cytosol | 3.1.1.5 | SAVC_RS08585 or SAVC_RS06100 | -
glycerol-3-phosphate acyltransferase (C18:0) | Glycerol 3-phosphate + Octadecanoyl-ACP (n-C18:0ACP) => 1-octadecanoyl-sn-glycerol 3-phosphate + acyl carrier protein | cytosol | 2.3.1.15 | SAVC_RS05690 and SAVC_RS06430 | -
1-octadecanoyl-sn-glycerol 3-phosphate O-acyltransferase (n-C18:0) | 1-octadecanoyl-sn-glycerol 3-phosphate + Octadecanoyl-ACP (n-C18:0ACP) => acyl carrier protein + 1,2-dioctadecanoyl-sn-glycerol 3-phosphate | cytosol | 2.3.1.51 | SAVC_RS08375 | -
Phosphatidate phosphatase (n-C18:0) | H2O + 1,2-dioctadecanoyl-sn-glycerol 3-phosphate => 1,2-Diacyl-sn-glycerol (dioctadecanoyl, n-C18:0) + phosphate | cytosol | 3.1.3.4 | - | -
diacylglycerol kinase (n-C18:0) | 1,2-Diacyl-sn-glycerol (dioctadecanoyl, n-C18:0) + ATP => ADP + H+ + 1,2-dioctadecanoyl-sn-glycerol 3-phosphate | cytosol | 2.7.1.107 | SAVC_RS07580 | -
Lysophospholipase L1 (2-acylglycerophosphotidate, n-C18:0) | 1-octadecanoyl-sn-glycerol 3-phosphate + H2O => Glycerol 3-phosphate + H+ + octadecanoate (n-C18:0) | cytosol | 3.1.1.5 | SAVC_RS06100 or SAVC_RS08585 | -
glycerol-3-phosphate acyltransferase (C18:1) | Glycerol 3-phosphate + cis-octadec-11-enoyl-[acyl-carrier protein] (n-C18:1) => 1-octadec-11-enoyl-sn-glycerol 3-phosphate + acyl carrier protein | cytosol | 2.3.1.15 | SAVC_RS06430 and SAVC_RS05690 | -
1-octadec-7-enoyl-sn-glycerol 3-phosphate O-acyltransferase (n-C18:1) | 1-octadec-11-enoyl-sn-glycerol 3-phosphate + cis-octadec-11-enoyl-[acyl-carrier protein] (n-C18:1) => acyl carrier protein + 1,2-dioctadec-11-enoyl-sn-glycerol 3-phosphate | cytosol | 2.3.1.51 | SAVC_RS08375 | -
CDP-diacylglycerol synthetase (n-C18:1) | CTP + H+ + 1,2-dioctadec-11-enoyl-sn-glycerol 3-phosphate => CDP-1,2-dioctadec-11-enoylglycerol + Diphosphate | cytosol | 2.7.7.41 | SAVC_RS05870 | -
Phosphatidylglycerol synthase (n-C18:1) | CDP-1,2-dioctadec-11-enoylglycerol + Glycerol 3-phosphate => CMP + H+ + Phosphatidylglycerophosphate (dioctadec-11-enoyl, n-C18:1) | cytosol | 2.7.8.5 | SAVC_RS05980 | -
Lysophospholipase L1 (2-acylglycerophosphotidate, n-C18:1) | 1-octadec-11-enoyl-sn-glycerol 3-phosphate + H2O => Glycerol 3-phosphate + H+ + octadecenoate (n-C18:1) | cytosol | 3.1.1.5 | SAVC_RS06100 or SAVC_RS08585 | -
anteisopentadecanoyl-glycerol-3-phosphate O-acyltransferase | fa4coa,Anteiso-C15:0 CoA Anteisopentadecanoyl-CoA + Glycerol 3-phosphate + H+ => 1-anteisopentadecanoyl-sn-glycerol 3-phosphate (12-methyl-tetradecanoyl, anteiso-C15) + CoA | cytosol | 2.3.1.15 | SAVC_RS06430 and SAVC_RS05690 | -
anteisopentadecanoyl-1-acylglycerol-3-phosphate O-acyltransferase | 1-anteisopentadecanoyl-sn-glycerol 3-phosphate (12-methyl-tetradecanoyl, anteiso-C15) + fa4coa,Anteiso-C15:0 CoA Anteisopentadecanoyl-CoA => CoA + H+ + 1,2-dianteisopentadecanoyl-sn-glycerol 3-phosphate (12-methyl-tetradecanoyl, anteiso-C15) | cytosol | 2.3.1.51 | SAVC_RS08375 | -
anteisopentadecanoyl-phosphatidate cytidylyltransferase | CTP + H+ + 1,2-dianteisopentadecanoyl-sn-glycerol 3-phosphate (12-methyl-tetradecanoyl, anteiso-C15) => CDP-1,2-dianteisopentadecanoylglycerol (12-methyl-tetradecanoyl, anteiso-C15) + Diphosphate | cytosol | 2.7.7.41 | SAVC_RS05870 | -
anteisopentadecanoyl-CDPdiacylglycerolsn-glycerol-3-phosphate 3-phosphatidyltransferase | CDP-1,2-dianteisopentadecanoylglycerol (12-methyl-tetradecanoyl, anteiso-C15) + Glycerol 3-phosphate => CMP + H+ + Phosphatidylglycerophosphate (12-methyl-tetradecanoyl, anteiso-C15) | cytosol | 2.7.8.5 | SAVC_RS05980 | -
anteisoheptadecanoyl-glycerol-3-phosphate O-acyltransferase | fa12coa,Anteiso-C17:0 CoA Anteisoheptadecanoyl-CoA + Glycerol 3-phosphate => 1-anteisoheptadecanoyl-sn-glycerol 3-phosphate (14-methyl-hexadecanoyl, anteiso-C17) + CoA | cytosol | 2.3.1.15 | SAVC_RS06430 and SAVC_RS05690 | -
anteisoheptadecanoyl-1-acylglycerol-3-phosphate O-acyltransferase | 1-anteisoheptadecanoyl-sn-glycerol 3-phosphate (14-methyl-hexadecanoyl, anteiso-C17) + fa12coa,Anteiso-C17:0 CoA Anteisoheptadecanoyl-CoA => CoA + 1,2-dianteisoheptadecanoyl-sn-glycerol 3-phosphate (14-methyl-hexadecanoyl, anteiso-C17) | cytosol | 2.3.1.51 | SAVC_RS08375 | -
anteisoheptadecanoyl-phosphatidate cytidylyltransferase | CTP + H+ + 1,2-dianteisoheptadecanoyl-sn-glycerol 3-phosphate (14-methyl-hexadecanoyl, anteiso-C17) => CDP-1,2-dianteisoheptadecanoylglycerol (14-methyl-hexadecanoyl, anteiso-C17) + Diphosphate | cytosol | 2.7.7.41 | SAVC_RS05870 | -
anteisoheptadecanoyl-CDPdiacylglycerolsn-glycerol-3-phosphate 3-phosphatidyltransferase | CDP-1,2-dianteisoheptadecanoylglycerol (14-methyl-hexadecanoyl, anteiso-C17) + Glycerol 3-phosphate => CMP + H+ + Phosphatidylglycerophosphate (14-methyl-hexadecanoyl, anteiso-C17) | cytosol | 2.7.8.5 | SAVC_RS05980 | -
anteisoheptadecanoyl-Phosphatidylglycerophosphate phosphohydrolase | H2O + Phosphatidylglycerophosphate (14-methyl-hexadecanoyl, anteiso-C17) => Phosphatidylglycerol (14-methyl-hexadecanoyl, anteiso-C17) + phosphate | cytosol | 3.1.3.27 | - | -
anteisoheptadecanoyl-CDPdiacylglycerol-serine O-phosphatidyltransferase | CDP-1,2-dianteisoheptadecanoylglycerol (14-methyl-hexadecanoyl, anteiso-C17) + L-serine => CMP + H+ + Phosphatidylserine (14-methyl-hexadecanoyl, anteiso-C17) | cytosol | 2.7.8.8 | - | -
anteisoheptadecanoyl-phosphatidylserine decarboxylase | H+ + Phosphatidylserine (14-methyl-hexadecanoyl, anteiso-C17) => CO2 + Phosphatidylethanolamine (14-methyl-hexadecanoyl, anteiso-C17) | cytosol | 4.1.1.65 | - | -
anteisoheptadecanoyl-phosphatidic acid phosphatase | H2O + 1,2-dianteisoheptadecanoyl-sn-glycerol 3-phosphate (14-methyl-hexadecanoyl, anteiso-C17) => 1,2-Dianteisoheptadecanoyl-sn-glycerol + phosphate | cytosol | 3.1.3.4 | - | -
anteisoheptadecanoyl-UDP-glucosyltransferase (monoglucosyl) | 1,2-Dianteisoheptadecanoyl-sn-glycerol + UDPglucose <=> H+ + Monoglucosyl-1,2 dianteisoheptadecanoylglycerol + UDP | cytosol | - | SAVC_RS04550 | -
anteisoheptadecanoyl-UDP-glucosyltransferase (diglucosyl) | Monoglucosyl-1,2 dianteisoheptadecanoylglycerol + UDPglucose <=> Diglucosyl-1,2 dianteisoheptadecanoylglycerol + H+ + UDP | cytosol | - | SAVC_RS04550 | -
anteisoheptadecanoyl-Diacylglycerol kinase | 1,2-Dianteisoheptadecanoyl-sn-glycerol + ATP => ADP + H+ + 1,2-dianteisoheptadecanoyl-sn-glycerol 3-phosphate (14-methyl-hexadecanoyl, anteiso-C17) | cytosol | 2.7.1.107 | SAVC_RS07580 | -
isotetradecanoyl-glycerol-3-phosphate O-acyltransferase | Glycerol 3-phosphate + H+ + fa1coa,Iso-C14:0 CoA Isotetradecanoyl-CoA => 1-isotetradecanoyl-sn-glycerol 3-phosphate (12-methyl-tridecanoyl, iso-C14) + CoA | cytosol | 2.3.1.15 | SAVC_RS05690 and SAVC_RS06430 | -
isotetradecanoyl-1-acylglycerol-3-phosphate O-acyltransferase | 1-isotetradecanoyl-sn-glycerol 3-phosphate (12-methyl-tridecanoyl, iso-C14) + fa1coa,Iso-C14:0 CoA Isotetradecanoyl-CoA => CoA + H+ + 1,2-diisotetradecanoyl-sn-glycerol 3-phosphate (12-methyl-tridecanoyl, iso-C14) | cytosol | 2.3.1.51 | SAVC_RS08375 | -
isotetradecanoyl-phosphatidate cytidylyltransferase | CTP + H+ + 1,2-diisotetradecanoyl-sn-glycerol 3-phosphate (12-methyl-tridecanoyl, iso-C14) => CDP-1,2-diisotetradecanoylglycerol (12-methyl-tridecanoyl, iso-C14) + Diphosphate | cytosol | 2.7.7.41 | SAVC_RS05870 | -
isotetradecanoyl-CDPdiacylglycerolsn-glycerol-3-phosphate 3-phosphatidyltransferase | CDP-1,2-diisotetradecanoylglycerol (12-methyl-tridecanoyl, iso-C14) + Glycerol 3-phosphate => CMP + H+ + Phosphatidylglycerophosphate (12-methyltridecanoyl, iso-C14) | cytosol | 2.7.8.5 | SAVC_RS05980 | -
isopentadecanoyl-glycerol-3-phosphate O-acyltransferase | Glycerol 3-phosphate + H+ + fa3coa,Iso-C15:0 CoA Isopentadecanoyl-CoA => 1-isopentadecanoyl-sn-glycerol 3-phosphate (13-methyl-tetradecanoyl, iso-C15) + CoA | cytosol | 2.3.1.15 | SAVC_RS05690 and SAVC_RS06430 | -
isopentadecanoyl-1-acylglycerol-3-phosphate O-acyltransferase | 1-isopentadecanoyl-sn-glycerol 3-phosphate (13-methyl-tetradecanoyl, iso-C15) + fa3coa,Iso-C15:0 CoA Isopentadecanoyl-CoA => CoA + H+ + 1,2-diisopentadecanoyl-sn-glycerol 3-phosphate (13-methyl-tetradecanoyl, iso-C15) | cytosol | 2.3.1.51 | SAVC_RS08375 | -
isopentadecanoyl-phosphatidate cytidylyltransferase | CTP + H+ + 1,2-diisopentadecanoyl-sn-glycerol 3-phosphate (13-methyl-tetradecanoyl, iso-C15) => CDP-1,2-diisopentadecanoylglycerol (13-methyl-tetradecanoyl, iso-C15) + Diphosphate | cytosol | 2.7.7.41 | SAVC_RS05870 | -
isopentadecanoyl-CDPdiacylglycerolsn-glycerol-3-phosphate 3-phosphatidyltransferase | CDP-1,2-diisopentadecanoylglycerol (13-methyl-tetradecanoyl, iso-C15) + Glycerol 3-phosphate => CMP + H+ + Phosphatidylglycerophosphate (13-methyltetradecanoyl, iso-C15) | cytosol | 2.7.8.5 | SAVC_RS05980 | -
isohexadecanoyl-glycerol-3-phosphate O-acyltransferase | Glycerol 3-phosphate + H+ + fa6coa,Iso-C16:0 CoA Isohexadecanoyl-CoA => 1-isohexadecanoyl-sn-glycerol 3-phosphate (14-methyl-pentadecanoyl, iso-C16) + CoA | cytosol | 2.3.1.15 | SAVC_RS05690 and SAVC_RS06430 | -
isohexadecanoyl-1-acylglycerol-3-phosphate O-acyltransferase | 1-isohexadecanoyl-sn-glycerol 3-phosphate (14-methyl-pentadecanoyl, iso-C16) + fa6coa,Iso-C16:0 CoA Isohexadecanoyl-CoA => CoA + H+ + 1,2-diisohexadecanoyl-sn-glycerol 3-phosphate (14-methyl-pentadecanoyl, iso-C16) | cytosol | 2.3.1.51 | SAVC_RS08375 | -
isohexadecanoyl-phosphatidate cytidylyltransferase | CTP + H+ + 1,2-diisohexadecanoyl-sn-glycerol 3-phosphate (14-methyl-pentadecanoyl, iso-C16) => CDP-1,2-diisohexadecanoylglycerol (14-methyl-pentadecanoyl, iso-C16) + Diphosphate | cytosol | 2.7.7.41 | SAVC_RS05870 | -
isohexadecanoyl-CDPdiacylglycerolsn-glycerol-3-phosphate 3-phosphatidyltransferase | CDP-1,2-diisohexadecanoylglycerol (14-methyl-pentadecanoyl, iso-C16) + Glycerol 3-phosphate => CMP + H+ + Phosphatidylglycerophosphate (14-methylpentadecanoyl, iso-C16) | cytosol | 2.7.8.5 | SAVC_RS05980 | -
isoheptadecanoyl-glycerol-3-phosphate O-acyltransferase | Glycerol 3-phosphate + fa11coa, Iso-C17:0 CoA Isoheptadecanoyl-CoA => 1-isoheptadecanoyl-sn-glycerol 3-phosphate (15-methyl-hexadecanoyl, iso-C17) + CoA | cytosol | 2.3.1.15 | SAVC_RS05690 and SAVC_RS06430 | -
isoheptadecanoyl-1-acylglycerol-3-phosphate O-acyltransferase | 1-isoheptadecanoyl-sn-glycerol 3-phosphate (15-methyl-hexadecanoyl, iso-C17) + fa11coa, Iso-C17:0 CoA Isoheptadecanoyl-CoA => CoA + 1,2-diisoheptadecanoyl-sn-glycerol 3-phosphate (15-methyl-hexadecanoyl, iso-C17) | cytosol | 2.3.1.51 | SAVC_RS08375 | -
isoheptadecanoyl-phosphatidate cytidylyltransferase | CTP + H+ + 1,2-diisoheptadecanoyl-sn-glycerol 3-phosphate (15-methyl-hexadecanoyl, iso-C17) => CDP-1,2-diisoheptadecanoylglycerol (15-methyl-hexadecanoyl, iso-C17) + Diphosphate | cytosol | 2.7.7.41 | SAVC_RS05870 | -
isoheptadecanoyl-CDPdiacylglycerolsn-glycerol-3-phosphate 3-phosphatidyltransferase | CDP-1,2-diisoheptadecanoylglycerol (15-methyl-hexadecanoyl, iso-C17) + Glycerol 3-phosphate => CMP + H+ + Phosphatidylglycerophosphate (15-methyl-hexadecanoyl, iso-C17) | cytosol | 2.7.8.5 | SAVC_RS05980 | -
isoheptadecanoyl-Phosphatidylglycerophosphate phosphohydrolase | H2O + Phosphatidylglycerophosphate (15-methyl-hexadecanoyl, iso-C17) => Phosphatidylglycerol (15-methyl-hexadecanoyl, iso-C17) + phosphate | cytosol | 3.1.3.27 | - | -
isoheptadecanoyl-CDPdiacylglycerol-serine O-phosphatidyltransferase | CDP-1,2-diisoheptadecanoylglycerol (15-methyl-hexadecanoyl, iso-C17) + L-serine => CMP + H+ + Phosphatidylserine (15-methyl-hexadecanoyl, iso-C17) | cytosol | 2.7.8.8 | - | -
isoheptadecanoyl-phosphatidylserine decarboxylase | H+ + Phosphatidylserine (15-methyl-hexadecanoyl, iso-C17) => CO2 + Phosphatidylethanolamine (15-methyl-hexadecanoyl, iso-C17) | cytosol | 4.1.1.65 | - | -
isoheptadecanoyl-phosphatidic acid phosphatase | H2O + 1,2-diisoheptadecanoyl-sn-glycerol 3-phosphate (15-methyl-hexadecanoyl, iso-C17) => 1,2-Diisoheptadecanoyl-sn-glycerol + phosphate | cytosol | 3.1.3.4 | - | -
isoheptadecanoyl-Diacylglycerol kinase | 1,2-Diisoheptadecanoyl-sn-glycerol + ATP => ADP + H+ + 1,2-diisoheptadecanoyl-sn-glycerol 3-phosphate (15-methyl-hexadecanoyl, iso-C17) | cytosol | 2.7.1.107 | SAVC_RS07580 | -
glycerol-3-phosphate cytidylyltransferase | CTP + Glycerol 3-phosphate + H+ => CDPglycerol + Diphosphate | cytosol | 2.7.7.39 | SAVC_RS03060 | -
Glycerol-3-Phosphate Dehydrogenase (NAD) | Glycerol 3-phosphate + NAD+ <=> Dihydroxyacetone phosphate + H+ + NADH | cytosol | 1.1.1.94 | SAVC_RS07075 | -
Alkaline Phosphatase | Dihydroxyacetone phosphate + H2O => glycerone + phosphate | cytosol | 3.1.3.1 | SAVC_RS13175 | -
glycerol-3-phosphate dehydrogenase (NADP) | Glycerol 3-phosphate + NADP+ => Dihydroxyacetone phosphate + H+ + NADPH | cytosol | 1.1.1.94 | SAVC_RS07075 | -
glycerol-3-phosphate dehydrogenase (ubiquinone-8) | Glycerol 3-phosphate + Ubiquinone-8 => Dihydroxyacetone phosphate + Ubiquinol-8 | cytosol | 1.1.99.5 | SAVC_RS06095 | -
glycerol-3-phosphate dehydrogenase (menaquinone-8) | Glycerol 3-phosphate + Menaquinone 8 => Dihydroxyacetone phosphate + Menaquinol 8 | cytosol | 1.1.99.5 | SAVC_RS06095 | -
glycerol-3-phosphate dehydrogenase (demethylmenaquinone-8) | 2-Demethylmenaquinone 8 + Glycerol 3-phosphate => 2-Demethylmenaquinol 8 + Dihydroxyacetone phosphate | cytosol | 1.1.99.5 | SAVC_RS06095 | -
glycerol 3 phosphate dehydrogenase FAD irreversible | FAD + Glycerol 3-phosphate => Dihydroxyacetone phosphate + FADH2 | cytosol | - | SAVC_RS06095 | -
Phosphatidylserine syntase (n-C18:0) | CDP-1,2-dioctadecanoylglycerol + L-serine => CMP + H+ + phosphatidylserine (dioctadecanoyl, n-C18:0) | cytosol | 2.7.8.8 | - | -
Phosphatidylserine decarboxylase (n-C18:0) | H+ + phosphatidylserine (dioctadecanoyl, n-C18:0) => CO2 + phosphatidylethanolamine (dioctadecanoyl, n-C18:0) | cytosol | 4.1.1.65 | - | -
anteisopentadecanoyl-UDP-glucosyltransferase (monoglucosyl) | 1,2-Dianteisopentadecanoyl-sn-glycerol + UDPglucose <=> H+ + Monoglucosyl-1,2 dianteisopentadecanoylglycerol + UDP | cytosol | - | SAVC_RS04550 | -
anteisopentadecanoyl-UDP-glucosyltransferase (diglucosyl) | Monoglucosyl-1,2 dianteisopentadecanoylglycerol + UDPglucose <=> Diglucosyl-1,2 dianteisopentadecanoylglycerol + H+ + UDP | cytosol | - | SAVC_RS04550 | -
apolipoprotein N acyl transferase | Acetyl-CoA + H2O + 2,3,4,5-Tetrahydrodipicolinate <=> N Acetyl L 2 amino 6 oxopimelate + CoA | cytosol | 2.3.1.- | 1028799.3.877.peg | -
6-carboxyhexanoate-CoA ligase | ATP + CoA + Pimelate => AMP + Pimeloyl-CoA + Diphosphate | cytosol | 6.2.1.14 | - | -
diacylglycerol kinase (n-C12:0) | 1,2-Diacyl-sn-glycerol (didodecanoyl, n-C12:0) + ATP => ADP + H+ + 1,2-didodecanoyl-sn-glycerol 3-phosphate | cytosol | 2.7.1.107 | SAVC_RS07580 | -
diacylglycerol kinase (n-C14:0) | 1,2-Diacyl-sn-glycerol (ditetradecanoyl, n-C14:0) + ATP => ADP + H+ + 1,2-ditetradecanoyl-sn-glycerol 3-phosphate | cytosol | 2.7.1.107 | SAVC_RS07580 | -
diacylglycerol kinase (n-C14:1) | 1,2-Diacyl-sn-glycerol (ditetradec-7-enoyl, n-C14:1) + ATP => ADP + H+ + 1,2-ditetradec-7-enoyl-sn-glycerol 3-phosphate | cytosol | 2.7.1.107 | SAVC_RS07580 | -
diacylglycerol kinase (n-C16:0) | 1,2-Diacyl-sn-glycerol (dihexadecanoyl, n-C16:0) + ATP => ADP + H+ + 1,2-dihexadecanoyl-sn-glycerol 3-phosphate | cytosol | 2.7.1.107 | SAVC_RS07580 | -
diacylglycerol kinase (n-C16:1) | 1,2-Diacyl-sn-glycerol (dihexadec-9-enoyl, n-C16:1) + ATP => ADP + H+ + 1,2-dihexadec-9-enoyl-sn-glycerol 3-phosphate | cytosol | 2.7.1.107 | SAVC_RS07580 | -
diacylglycerol kinase (n-C18:1) | 1,2-Diacyl-sn-glycerol (dioctadec-11-enoyl, n-C18:1) + ATP => ADP + H+ + 1,2-dioctadec-11-enoyl-sn-glycerol 3-phosphate | cytosol | 2.7.1.107 | SAVC_RS07580 | -
Glycerophosphodiester Phosphodiesterase (Glycerophosphocholine) | sn-Glycero-3-phosphocholine + H2O => Choline + Glycerol 3-phosphate + H+ | cytosol | 3.1.4.2, 3.1.4.46 | SAVC_RS05105 or (SAVC_RS00905 or SAVC_RS04270 or SAVC_RS08340) | -
anteisopentadecanoyl-Diacylglycerol kinase | 1,2-Dianteisopentadecanoyl-sn-glycerol + ATP => ADP + H+ + 1,2-dianteisopentadecanoyl-sn-glycerol 3-phosphate (12-methyl-tetradecanoyl, anteiso-C15) | cytosol | 2.7.1.107 | SAVC_RS07580 | -
isohexadecanoyl-Diacylglycerol kinase | 1,2-Diisohexadecanoyl-sn-glycerol + ATP => ADP + H+ + 1,2-diisohexadecanoyl-sn-glycerol 3-phosphate (14-methyl-pentadecanoyl, iso-C16) | cytosol | 2.7.1.107 | SAVC_RS07580 | -
isopentadecanoyl-Diacylglycerol kinase | 1,2-Diisopentadecanoyl-sn-glycerol + ATP => ADP + H+ + 1,2-diisopentadecanoyl-sn-glycerol 3-phosphate (13-methyl-tetradecanoyl, iso-C15) | cytosol | 2.7.1.107 | SAVC_RS07580 | -
isotetradecanoyl-Diacylglycerol kinase | 1,2-Diisotetradecanoyl-sn-glycerol + ATP => ADP + H+ + 1,2-diisotetradecanoyl-sn-glycerol 3-phosphate (12-methyl-tridecanoyl, iso-C14) | cytosol | 2.7.1.107 | SAVC_RS07580 | -
Lysophospholipase L1 (2-acylglycerophosphoethanolamine, n-C12:0) | 1-Acyl-sn-glycero-3-phosphoethanolamine (n-C12:0) + H2O => laurate + sn-Glycero-3-phosphoethanolamine + H+ | cytosol | 3.1.1.5 | SAVC_RS08585 or SAVC_RS06100 | -
Glycerophosphodiester phosphodiesterase (Glycerophosphoethanolamine) | sn-Glycero-3-phosphoethanolamine + H2O => Ethanolamine + Glycerol 3-phosphate + H+ | cytosol | 3.1.4.46 | SAVC_RS05105 or (SAVC_RS04270 or SAVC_RS00905 or SAVC_RS08340) | -
Lysophospholipase L1 (2-acylglycerophosphoethanolamine, n-C14:0) | 1-Acyl-sn-glycero-3-phosphoethanolamine (n-C14:0) + H2O => sn-Glycero-3-phosphoethanolamine + H+ + tetradecanoate (n-C14:0) | cytosol | 3.1.1.5 | SAVC_RS08585 or SAVC_RS06100 | -
Lysophospholipase L1 (2-acylglycerophosphoethanolamine, n-C14:1) | 1-Acyl-sn-glycero-3-phosphoethanolamine (n-C14:1) + H2O => sn-Glycero-3-phosphoethanolamine + H+ + tetradecenoate (n-C14:1) | cytosol | 3.1.1.5 | SAVC_RS06100 or SAVC_RS08585 | -
Lysophospholipase L1 (2-acylglycerophosphoethanolamine, n-C16:0) | 1-Acyl-sn-glycero-3-phosphoethanolamine (n-C16:0) + H2O => sn-Glycero-3-phosphoethanolamine + H+ + Hexadecanoate (n-C16:0) | cytosol | 3.1.1.5 | SAVC_RS06100 or SAVC_RS08585 | -
Lysophospholipase L1 (2-acylglycerophosphoethanolamine, n-C16:1) | 1-Acyl-sn-glycero-3-phosphoethanolamine (n-C16:1) + H2O => sn-Glycero-3-phosphoethanolamine + H+ + Hexadecenoate (n-C16:1) | cytosol | 3.1.1.5 | SAVC_RS06100 or SAVC_RS08585 | -
Lysophospholipase L1 (2-acylglycerophosphoethanolamine, n-C18:0) | 1-Acyl-sn-glycero-3-phosphoethanolamine (n-C18:0) + H2O => sn-Glycero-3-phosphoethanolamine + H+ + octadecanoate (n-C18:0) | cytosol | 3.1.1.5 | SAVC_RS06100 or SAVC_RS08585 | -
Lysophospholipase L1 (2-acylglycerophosphoethanolamine, n-C18:1) | 1-Acyl-sn-glycero-3-phosphoethanolamine (n-C18:1) + H2O => sn-Glycero-3-phosphoethanolamine + H+ + octadecenoate (n-C18:1) | cytosol | 3.1.1.5 | SAVC_RS06100 or SAVC_RS08585 | -
Lysophospholipase L1 (2-acylglycerophosphoglycerol, n-C12:0) | 1-Acyl-sn-glycero-3-phosphoglycerol (n-C12:0) + H2O => laurate + Glycerophosphoglycerol + H+ | cytosol | 3.1.1.5 | SAVC_RS08585 or SAVC_RS06100 | -
Glycerophosphodiester phosphodiesterase (Glycerophosphoglycerol) | Glycerophosphoglycerol + H2O => Glycerol 3-phosphate + Glycerol + H+ | cytosol | 3.1.4.46 | SAVC_RS05105 or (SAVC_RS00905 or SAVC_RS04270 or SAVC_RS08340) | -
Lysophospholipase L1 (2-acylglycerophosphoglycerol, n-C14:0) | 1-Acyl-sn-glycero-3-phosphoglycerol (n-C14:0) + H2O => Glycerophosphoglycerol + H+ + tetradecanoate (n-C14:0) | cytosol | 3.1.1.5 | SAVC_RS06100 or SAVC_RS08585 | -
Lysophospholipase L1 (2-acylglycerophosphoglycerol, n-C14:1) | 1-Acyl-sn-glycero-3-phosphoglycerol (n-C14:1) + H2O => Glycerophosphoglycerol + H+ + tetradecenoate (n-C14:1) | cytosol | 3.1.1.5 | SAVC_RS06100 or SAVC_RS08585 | -
Lysophospholipase L1 (2-acylglycerophosphoglycerol, n-C16:0) | 1-Acyl-sn-glycero-3-phosphoglycerol (n-C16:0) + H2O => Glycerophosphoglycerol + H+ + Hexadecanoate (n-C16:0) | cytosol | 3.1.1.5 | SAVC_RS06100 or SAVC_RS08585 | -
Lysophospholipase L1 (2-acylglycerophosphoglycerol, n-C16:1) | 1-Acyl-sn-glycero-3-phosphoglycerol (n-C16:1) + H2O => Glycerophosphoglycerol + H+ + Hexadecenoate (n-C16:1) | cytosol | 3.1.1.5 | SAVC_RS06100 or SAVC_RS08585 | -
Lysophospholipase L1 (2-acylglycerophosphoglycerol, n-C18:0) | 1-Acyl-sn-glycero-3-phosphoglycerol (n-C18:0) + H2O => Glycerophosphoglycerol + H+ + octadecanoate (n-C18:0) | cytosol | 3.1.1.5 | SAVC_RS06100 or SAVC_RS08585 | -
Lysophospholipase L1 (2-acylglycerophosphoglycerol, n-C18:1) | 1-Acyl-sn-glycero-3-phosphoglycerol (n-C18:1) + H2O => Glycerophosphoglycerol + H+ + octadecenoate (n-C18:1) | cytosol | 3.1.1.5 | SAVC_RS08585 or SAVC_RS06100 | -
Lysophospholipase L2 (2-acylglycerophosphotidate, n-C12:0) | 2-dodecanoyl-sn-glycerol 3-phosphate + H2O => laurate + Glycerol 3-phosphate + 2 H+ | cytosol | 3.1.1.5 | SAVC_RS06100 or SAVC_RS08585 | -
Lysophospholipase L2 (2-acylglycerophosphotidate, n-C14:0) | 2-tetradecanoyl-sn-glycerol 3-phosphate + H2O => Glycerol 3-phosphate + 2 H+ + tetradecanoate (n-C14:0) | cytosol | 3.1.1.5 | SAVC_RS08585 or SAVC_RS06100 | -
Lysophospholipase L2 (2-acylglycerophosphotidate, n-C14:1) | 2-tetradec-7-enoyl-sn-glycerol 3-phosphate + H2O => Glycerol 3-phosphate + 2 H+ + tetradecenoate (n-C14:1) | cytosol | 3.1.1.5 | SAVC_RS08585 or SAVC_RS06100 | -
Lysophospholipase L2 (2-acylglycerophosphotidate, n-C16:0) | 2-hexadecanoyl-sn-glycerol 3-phosphate + H2O => Glycerol 3-phosphate + 2 H+ + Hexadecanoate (n-C16:0) | cytosol | 3.1.1.5 | SAVC_RS08585 or SAVC_RS06100 | -
Lysophospholipase L2 (2-acylglycerophosphotidate, n-C16:1) | 2-hexadec-9-enoyl-sn-glycerol 3-phosphate + H2O => Glycerol 3-phosphate + 2 H+ + Hexadecenoate (n-C16:1) | cytosol | 3.1.1.5 | SAVC_RS08585 or SAVC_RS06100 | -
Lysophospholipase L2 (2-acylglycerophosphotidate, n-C18:0) | 2-octadecanoyl-sn-glycerol 3-phosphate + H2O => Glycerol 3-phosphate + 2 H+ + octadecanoate (n-C18:0) | cytosol | 3.1.1.5 | SAVC_RS06100 or SAVC_RS08585 | -
Lysophospholipase L2 (2-acylglycerophosphotidate, n-C18:1) | 2-octadec-11-enoyl-sn-glycerol 3-phosphate + H2O => Glycerol 3-phosphate + 2 H+ + octadecenoate (n-C18:1) | cytosol | 3.1.1.5 | SAVC_RS06100 or SAVC_RS08585 | -
Lysophospholipase L2 (2-acylglycerophosphoethanolamine, n-C12:0) | 2-Acyl-sn-glycero-3-phosphoethanolamine (n-C12:0) + H2O => laurate + sn-Glycero-3-phosphoethanolamine + H+ | cytosol | 3.1.1.5 | SAVC_RS08585 or SAVC_RS06100 | -
Lysophospholipase L2 (2-acylglycerophosphoethanolamine, n-C14:0) | 2-Acyl-sn-glycero-3-phosphoethanolamine (n-C14:0) + H2O => sn-Glycero-3-phosphoethanolamine + H+ + tetradecanoate (n-C14:0) | cytosol | 3.1.1.5 | SAVC_RS06100 or SAVC_RS08585 | -
Lysophospholipase L2 (2-acylglycerophosphoethanolamine, n-C14:1) | 2-Acyl-sn-glycero-3-phosphoethanolamine (n-C14:1) + H2O => sn-Glycero-3-phosphoethanolamine + H+ + tetradecenoate (n-C14:1) | cytosol | 3.1.1.5 | SAVC_RS08585 or SAVC_RS06100 | -
Lysophospholipase L2 (2-acylglycerophosphoethanolamine, n-C16:0) | 2-Acyl-sn-glycero-3-phosphoethanolamine (n-C16:0) + H2O => sn-Glycero-3-phosphoethanolamine + H+ + Hexadecanoate (n-C16:0) | cytosol | 3.1.1.5 | SAVC_RS08585 or SAVC_RS06100 | -
Lysophospholipase L2 (2-acylglycerophosphoethanolamine, n-C16:1) | 2-Acyl-sn-glycero-3-phosphoethanolamine (n-C16:1) + H2O => sn-Glycero-3-phosphoethanolamine + H+ + Hexadecenoate (n-C16:1) | cytosol | 3.1.1.5 | SAVC_RS06100 or SAVC_RS08585 | -
Lysophospholipase L2 (2-acylglycerophosphoethanolamine, n-C18:0) | 2-Acyl-sn-glycero-3-phosphoethanolamine (n-C18:0) + H2O => sn-Glycero-3-phosphoethanolamine + H+ + octadecanoate (n-C18:0) | cytosol | 3.1.1.5 | SAVC_RS08585 or SAVC_RS06100 | -
Lysophospholipase L2 (2-acylglycerophosphoethanolamine, n-C18:1) | 2-Acyl-sn-glycero-3-phosphoethanolamine (n-C18:1) + H2O => sn-Glycero-3-phosphoethanolamine + H+ + octadecenoate (n-C18:1) | cytosol | 3.1.1.5 | SAVC_RS08585 or SAVC_RS06100 | -
Lysophospholipase L2 (2-acylglycerophosphoglycerol, n-C12:0) | 2-Acyl-sn-glycero-3-phosphoglycerol (n-C12:0) + H2O => laurate + Glycerophosphoglycerol + H+ | cytosol | 3.1.1.5 | SAVC_RS06100 or SAVC_RS08585 | -
Lysophospholipase L2 (2-acylglycerophosphoglycerol, n-C14:0) | 2-Acyl-sn-glycero-3-phosphoglycerol (n-C14:0) + H2O => Glycerophosphoglycerol + H+ + tetradecanoate (n-C14:0) | cytosol | 3.1.1.5 | SAVC_RS08585 or SAVC_RS06100 | -
Lysophospholipase L2 (2-acylglycerophosphoglycerol, n-C14:1) | 2-Acyl-sn-glycero-3-phosphoglycerol (n-C14:1) + H2O => Glycerophosphoglycerol + H+ + tetradecenoate (n-C14:1) | cytosol | 3.1.1.5 | SAVC_RS06100 or SAVC_RS08585 | -
Lysophospholipase L2 (2-acylglycerophosphoglycerol, n-C16:0) | 2-Acyl-sn-glycero-3-phosphoglycerol (n-C16:0) + H2O => Glycerophosphoglycerol + H+ + Hexadecanoate (n-C16:0) | cytosol | 3.1.1.5 | SAVC_RS08585 or SAVC_RS06100 | -
Lysophospholipase L2 (2-acylglycerophosphoglycerol, n-C16:1) | 2-Acyl-sn-glycero-3-phosphoglycerol (n-C16:1) + H2O => Glycerophosphoglycerol + H+ + Hexadecenoate (n-C16:1) | cytosol | 3.1.1.5 | SAVC_RS06100 or SAVC_RS08585 | -
Lysophospholipase L2 (2-acylglycerophosphoglycerol, n-C18:0) | 2-Acyl-sn-glycero-3-phosphoglycerol (n-C18:0) + H2O => Glycerophosphoglycerol + H+ + octadecanoate (n-C18:0) | cytosol | 3.1.1.5 | SAVC_RS08585 or SAVC_RS06100 | -
Lysophospholipase L2 (2-acylglycerophosphoglycerol, n-C18:1) | 2-Acyl-sn-glycero-3-phosphoglycerol (n-C18:1) + H2O => Glycerophosphoglycerol + H+ + octadecenoate (n-C18:1) | cytosol | 3.1.1.5 | SAVC_RS08585 or SAVC_RS06100 | -

Genes: SAVC_RS05695, SAVC_RS08375, SAVC_RS04550, SAVC_RS13175, 1028799.3.877.peg, SAVC_RS10155, SAVC_RS06245, SAVC_RS07580, SAVC_RS05870, SAVC_RS05690, SAVC_RS06430, SAVC_RS03060, SAVC_RS07075, SAVC_RS06095, SAVC_RS06090, SAVC_RS05105, SAVC_RS00905, SAVC_RS04270, SAVC_RS08340, SAVC_RS06100, SAVC_RS08585, SAVC_RS05980